One subsystem of 93061.132 (emmamglass/PATHGENN), a genome-scale metabolic model of Staphylococcus aureus subsp. aureus NCTC 8325: 8 reactions and 10 genes.
The model file names no subsystems; reactions are grouped by the subsystem or pathway that their identifiers have in BiGG, VMH, KEGG or MetaCyc, so a group may be only a fragment of its pathway.
The model names genes by KEGG entries, such as sam:MW2521. These are probably homologs, not this organism's own genes.

reaction | equation | compartment | EC | gene rule | PMID
2-Hydroxybutyrate:NAD+ oxidoreductase | 2-Hydroxybutyrate + NAD ⇌ 2-Oxobutyrate + NADH + H+ | cytosol | 1.1.1.27 | sam:MW2521 or sac:SACOL0222 | -
2-Oxobutanoate formate lyase | CoA + 2-Oxobutyrate ⇌ Formate + Propionyl-CoA | cytosol | 2.3.1.-, 2.3.1.54 | sau:SA0218 | -
Propionyladenylate:Coa Propionyltransferase | CoA + Propionyladenylate ⇌ AMP + H+ + Propionyl-CoA | cytosol | 6.2.1.1, 6.2.1.17 | sax:USA300HOU_1722 or lok:Loa_02491 or sae:NWMN_2506 | -
PTAALT-RXN | Phosphate + Propionyl-CoA ⇌ Propionyl phosphate + CoA | cytosol | 2.3.1.-, 2.3.1.222, 2.3.1.8 | sau:SA0545 or orh:Ornrh_2294 | -
ATP:propanoate phosphotransferase | ATP + Propionate ⇌ ADP + Propionyl phosphate | cytosol | 2.7.2.1, 2.7.2.15 | sam:MW1654 | -
Lactoyl-Coa:Propanoate Coa-Transferase | Lactoyl-CoA + Propionate ⇌ Propionyl-CoA + L-Lactate | cytosol | 2.8.3.-, 2.8.3.1 | suv:SAVC_00915 | -
ATP:propanoate adenyltransferase | Propionate + ATP → Propionyladenylate + PPi | cytosol | 6.2.1.1, 6.2.1.17 | sax:USA300HOU_1722 or lok:Loa_02491 or sae:NWMN_2506 | -
Lactoyl-CoA hydro-lyase | Lactoyl-CoA ⇌ H2O + Acrylyl-CoA | cytosol | 4.2.1.54 | - | -

Genes: sam:MW2521, sac:SACOL0222, sax:USA300HOU_1722, lok:Loa_02491, sae:NWMN_2506, sau:SA0545, orh:Ornrh_2294, sau:SA0218, sam:MW1654, suv:SAVC_00915

Subsystem: Propanoate metabolism